One subsystem of Path2Models BMID000000140763, a genome-scale metabolic model of Salinispora arenicola (strain CNS-205): 1 reaction and 2 genes.
The model assigns no subsystems; reactions are grouped by the KEGG pathway of their KEGG reaction, so a group may be only a fragment of its pathway. Arrows are two-way because the pipeline did not curate directions.

- H(+) + an L-amino acid + leukotriene C4 <-> 5-L-glutamyl amino acid + leukotriene D4 in the intracellular. (5-Glutamyl)-peptide:amino-acid 5-glutamyltransferase (EC 2.3.2.2), encoded by Sare_2611 or MetaCyc_GH66_2644_MONOMER. KEGG R03867.

Subsystem: Arachidonic acid metabolism